43771.9 (emmamglass/PATHGENN): Fatty acid elongation
Organism: Corynebacterium urealyticum
14 reactions and 11 genes.
The model file names no subsystems; reactions are grouped by the subsystem or pathway that their identifiers have in BiGG, VMH, KEGG or MetaCyc, so a group may be only a fragment of its pathway.
Gene identifiers with a prefix, such as cbw:RR42_s3042, appear to be sequence matches in KEGG and can belong to other species.

1. 3-Hydroxyacyl-Coa Dehydrogenase (C16:0), EC 1.1.1.211, 1.1.1.35
   3-Oxopalmitoyl-CoA + NADH + H+ <=> NAD + (S)-3-Hydroxyhexadecanoyl-CoA  (cytosol)
   Genes: cbw:RR42_s3042 or cur:cu0178

2. Enoyl-Coa Hydratase (C16:0), EC 4.2.1.17, 4.2.1.74
   (S)-3-Hydroxyhexadecanoyl-CoA <=> (2E)-Hexadecenoyl-CoA + H2O  (cytosol)
   Genes: cur:cu1548 or dex:HWD60_13890 or cua:CU7111_0549 or mjd:JDM601_4056 or cur:cu0178 or cua:CU7111_1534 or mcht:MCHIJ_42380

3. 3-Hydroxyacyl-Coa Dehydrogenase (C8:0), EC 1.1.1.211, 1.1.1.35
   3-Oxooctanoyl-CoA + NADH + H+ <=> NAD + (S)-Hydroxyoctanoyl-CoA  (cytosol)
   Genes: cbw:RR42_s3042 or cur:cu0178

4. Enoyl-Coa Hydratase (C8:0), EC 4.2.1.17, 4.2.1.74
   (S)-Hydroxyoctanoyl-CoA <=> (2E)-Octenoyl-CoA + H2O  (cytosol)
   Genes: cur:cu1548 or dex:HWD60_13890 or cua:CU7111_0549 or mjd:JDM601_4056 or cur:cu0178 or cua:CU7111_1534 or mcht:MCHIJ_42380

5. 3-Hydroxyacyl-Coa Dehydrogenase (C10:0), EC 1.1.1.211, 1.1.1.35
   3-Oxodecanoyl-CoA + NADH + H+ <=> NAD + (S)-Hydroxydecanoyl-CoA  (cytosol)
   Genes: cbw:RR42_s3042

6. Enoyl-Coa Hydratase (C10:0), EC 4.2.1.17, 4.2.1.74
   (S)-Hydroxydecanoyl-CoA <=> (2E)-Decenoyl-CoA + H2O  (cytosol)
   Genes: cur:cu1548 or dex:HWD60_13890 or cua:CU7111_0549 or mjd:JDM601_4056 or cur:cu0178 or cua:CU7111_1534 or mcht:MCHIJ_42380

7. 3-Hydroxyacyl-Coa Dehydrogenase (C12:0), EC 1.1.1.211, 1.1.1.35
   3-Oxododecanoyl-CoA + NADH + H+ <=> NAD + (S)-3-Hydroxydodecanoyl-CoA  (cytosol)
   Genes: cbw:RR42_s3042 or cur:cu0178

8. Enoyl-Coa Hydratase (C12:0), EC 4.2.1.17, 4.2.1.74
   (S)-3-Hydroxydodecanoyl-CoA <=> (2E)-Dodecenoyl-CoA + H2O  (cytosol)
   Genes: cur:cu1548 or dex:HWD60_13890 or cua:CU7111_0549 or mjd:JDM601_4056 or cur:cu0178 or cua:CU7111_1534 or mcht:MCHIJ_42380

9. 3-Hydroxyacyl-Coa Dehydrogenase (C14:0), EC 1.1.1.211, 1.1.1.35
   3-Oxotetradecanoyl-CoA + NADH + H+ <=> NAD + (S)-3-Hydroxytetradecanoyl-CoA  (cytosol)
   Genes: cbw:RR42_s3042 or cur:cu0178

10. Enoyl-Coa Hydratase (C14:0), EC 4.2.1.17, 4.2.1.74
   (S)-3-Hydroxytetradecanoyl-CoA <=> (2E)-Tetradecenoyl-CoA + H2O  (cytosol)
   Genes: cur:cu1548 or dex:HWD60_13890 or cua:CU7111_0549 or mjd:JDM601_4056 or cur:cu0178 or cua:CU7111_1534 or mcht:MCHIJ_42380

11. (3S)-3-Hydroxyacyl-CoA hydro-lyase, EC 4.2.1.-, 4.2.1.134, 4.2.1.17
   (S)-3-Hydroxyacyl-CoA <=> trans-2-Enoyl-CoA + H2O  (cytosol)
   Genes: dex:HWD60_13890

12. Acetyl-Coa C-Acyltransferase, Putative / 3-Ketoacyl-Coa Thiolase, Putative, EC 2.3.1.16, 2.3.1.9
   Acetyl-CoA + Butyryl-CoA <=> CoA + 3-Oxohexanoyl-CoA  (cytosol)
   Genes: cur:cu1135 or cur:cu0535 or cur:cu0179

13. 3-Hydroxyacyl-Coa Dehydrogenase (C6:0), EC 1.1.1.211, 1.1.1.35
   3-Oxohexanoyl-CoA + NADH + H+ <=> NAD + (S)-Hydroxyhexanoyl-CoA  (cytosol)
   Genes: cbw:RR42_s3042 or cur:cu0178

14. Enoyl-Coa Hydratase (C6:0), EC 4.2.1.-, 4.2.1.17, 4.2.1.74
   (S)-Hydroxyhexanoyl-CoA <=> (2E)-Hexenoyl-CoA + H2O  (cytosol)
   Genes: cur:cu1548 or dex:HWD60_13890 or cua:CU7111_0549 or mjd:JDM601_4056 or cur:cu0178 or cua:CU7111_1534 or mcht:MCHIJ_42380

Genes: cur:cu1548, dex:HWD60_13890, cua:CU7111_0549, mjd:JDM601_4056, cur:cu0178, cua:CU7111_1534, mcht:MCHIJ_42380, cbw:RR42_s3042, cur:cu1135, cur:cu0535, cur:cu0179